A KEGG organism pathway
Organism: Burkholderia sp. FERM BP-3421 (Prokaryotes > Bacteria > Betaproteobacteria > Burkholderia)
The steps and any description are KEGG's general ones. This genome's genes are matched to them by orthology.
Only part of this genome's gene assignments is listed here.

[Reactions]
* 3-Oxo-OPC8-CoA => OPC6-CoA. OPC6-CoA + Acetyl-CoA <=> CoA + 3-Oxo-OPC8-CoA (R07891, EC 2.3.1.16). Catalysed by acetyl-CoA acyltransferase: Bsp3421_002154, Bsp3421_004012.
* 3-Oxo-OPC6-CoA => OPC4-CoA. OPC4-CoA + Acetyl-CoA <=> CoA + 3-Oxo-OPC6-CoA (R07895, EC 2.3.1.16). Catalysed by acetyl-CoA acyltransferase: Bsp3421_002154, Bsp3421_004012.
* 3-Oxo-OPC4-CoA => (+)-7-Isojasmonic acid CoA. (+)-7-Isojasmonic acid CoA + Acetyl-CoA <=> CoA + 3-Oxo-OPC4-CoA (R07899, EC 2.3.1.16). Catalysed by acetyl-CoA acyltransferase: Bsp3421_002154, Bsp3421_004012.

This pathway is alpha-Linolenic acid metabolism - Burkholderia sp. FERM BP-3421.
KEGG pathway burf00592
Class: Metabolism > Lipid metabolism
